4E07 (sirno/niche_expansion_data): Nucleotide Salvage Pathway
Organism: an organism or community that the file does not name
97 reactions and 63 genes.
The model file names no subsystems; reactions are grouped by the subsystem or pathway that their identifiers have in BiGG, VMH, KEGG or MetaCyc, so a group may be only a fragment of its pathway.

- 2',3'-Cyclic UMP + H2O -> 3'-UMP + H+ in the periplasm. 2',3'-cyclic-nucleotide phosphodiesterase (UMP) (periplasm) (EC 3.1.4.16), encoded by SEED_fig_1060_8_peg_1694.
- 3'-UMP + H2O -> Phosphate + Uridine in the periplasm. 3'-nucleotidase (UMP) (periplasm) (EC 3.1.3.6), encoded by SEED_fig_1060_8_peg_1694.
- 2',3'-Cyclic CMP + H2O -> 3'-cmp + H+ in the periplasm. 2',3'-cyclic-nucleotide phosphodiesterase (CMP) (periplasm) (EC 3.1.4.16), encoded by SEED_fig_1060_8_peg_1694.
- 3'-cmp + H2O -> Cytidine + Phosphate in the periplasm. 3'-nucleotidase (CMP) (periplasm) (EC 3.1.3.6), encoded by SEED_fig_1060_8_peg_1694.
- 2',3'-Cyclic AMP + H2O -> 3'-AMP + H+ in the periplasm. 2',3'-cyclic-nucleotide phosphodiesterase (AMP) (periplasm) (EC 3.1.4.16), encoded by SEED_fig_1060_8_peg_1694.
- 3'-AMP + H2O -> Adenosine + Phosphate in the periplasm. 3'-nucleotidase (AMP) (periplasm) (EC 3.1.3.6), encoded by SEED_fig_1060_8_peg_1694.
- 2',3'-Cyclic GMP + H2O -> 3'-GMP + H+ in the periplasm. 2',3'-cyclic-nucleotide phosphodiesterase (GMP) (periplasm) (EC 3.1.4.16), encoded by SEED_fig_1060_8_peg_1694.
- 3'-GMP + H2O -> Guanosine + Phosphate in the periplasm. 3'-nucleotidase (GMP) (periplasm) (EC 3.1.3.6), encoded by SEED_fig_1060_8_peg_1694.
- AMP + ATP <-> 2 ADP in the cytosol. Adenylate kinase (EC 2.7.4.3), encoded by SEED_fig_1060_8_peg_3479 or SEED_fig_1060_8_peg_4328.
- AMP + GTP <-> ADP + GDP in the cytosol. Adentylate kinase (GTP) (EC 2.7.4.4), encoded by SEED_fig_1060_8_peg_3479 or SEED_fig_1060_8_peg_4328.
- ATP -> CAMP + Diphosphate in the cytosol. Adenylate cyclase (EC 4.6.1.1), encoded by SEED_fig_1060_8_peg_2800 or SEED_fig_1060_8_peg_3615 or SEED_fig_1060_8_peg_366 or SEED_fig_1060_8_peg_3949 or SEED_fig_1060_8_peg_685.
- CAMP + H2O -> AMP + H+ in the cytosol. 3',5'-cyclic-nucleotide phosphodiesterase (EC 3.1.4.53), encoded by SEED_fig_1060_8_peg_4301.
- AMP + H2O -> Adenine + Alpha-D-Ribose 5-phosphate in the cytosol. AMP nucleosidase (EC 3.2.2.4), encoded by SEED_fig_1060_8_peg_4009.
- Adenine + H+ + H2O -> Hypoxanthine + Ammonium in the cytosol. Adenine deaminase (EC 3.5.4.2), encoded by SEED_fig_1060_8_peg_4008.
- H2O + Hypoxanthine + NAD+ -> H+ + NADH + Xanthine in the cytosol. Hypoxanthine dehydrogenase (EC 1.17.1.4), encoded by SEED_fig_1060_8_peg_1601 or SEED_fig_1060_8_peg_4711 or SEED_fig_1060_8_peg_4865 or SEED_fig_1060_8_peg_928 or SEED_fig_1060_8_peg_929 or (SEED_fig_1060_8_peg_1602 and SEED_fig_1060_8_peg_1603) or (SEED_fig_1060_8_peg_2862 and SEED_fig_1060_8_peg_2863).
- Phosphate + Xanthosine <-> Alpha-D-Ribose 1-phosphate + Xanthine in the cytosol. Purine-nucleoside phosphorylase (Xanthosine) (EC 2.4.2.1), encoded by SEED_fig_1060_8_peg_189.
- Adenosine + Phosphate <-> Adenine + Alpha-D-Ribose 1-phosphate in the cytosol. Purine-nucleoside phosphorylase (Adenosine) (EC 2.4.2.1), encoded by SEED_fig_1060_8_peg_189.
- Adenine + 5-Phospho-alpha-D-ribose 1-diphosphate -> AMP + Diphosphate in the cytosol. Adenine phosphoribosyltransferase (EC 2.4.2.8), encoded by SEED_fig_1060_8_peg_1127.
- Deoxyadenosine + Phosphate <-> 2-Deoxy-D-ribose 1-phosphate + Adenine in the cytosol. Purine-nucleoside phosphorylase (Deoxyadenosine) (EC 2.4.2.1), encoded by SEED_fig_1060_8_peg_189.
- Deoxyuridine + Phosphate <-> 2-Deoxy-D-ribose 1-phosphate + Uracil in the cytosol. Deoxyuridine phosphorylase (EC 2.4.2.4), encoded by SEED_fig_1060_8_peg_2600.
- Deoxyguanosine + Phosphate <-> 2-Deoxy-D-ribose 1-phosphate + Guanine in the cytosol. Purine-nucleoside phosphorylase (Deoxyguanosine) (EC 2.4.2.4), encoded by SEED_fig_1060_8_peg_189.
- Deoxyinosine + Phosphate <-> 2-Deoxy-D-ribose 1-phosphate + Hypoxanthine in the cytosol. Purine-nucleoside phosphorylase (Deoxyinosine) (EC 2.4.2.4), encoded by SEED_fig_1060_8_peg_189.
- Phosphate + Thymidine <-> 2-Deoxy-D-ribose 1-phosphate + Thymine in the cytosol. Thymidine phosphorylase (EC 2.4.2.4), encoded by SEED_fig_1060_8_peg_2600.
- Hypoxanthine + 5-Phospho-alpha-D-ribose 1-diphosphate -> IMP + Diphosphate in the cytosol. Hypoxanthine phosphoribosyltransferase (Hypoxanthine) (EC 2.4.2.8), encoded by SEED_fig_1060_8_peg_1920 or SEED_fig_1060_8_peg_2097.
- Inosine + Phosphate <-> Hypoxanthine + Alpha-D-Ribose 1-phosphate in the cytosol. Purine-nucleoside phosphorylase (Inosine) (EC 2.4.2.15), encoded by SEED_fig_1060_8_peg_189.
- Guanosine + Phosphate <-> Guanine + Alpha-D-Ribose 1-phosphate in the cytosol. Purine-nucleoside phosphorylase (Guanosine) (EC 2.4.2.15), encoded by SEED_fig_1060_8_peg_189.
- Guanine + H+ + H2O -> Ammonium + Xanthine in the cytosol. Guanine deaminase (EC 3.5.4.3), encoded by SEED_fig_1060_8_peg_4811.
- H2O + NAD+ + Xanthine -> H+ + NADH + Urate in the cytosol. Xanthine dehydrogenase (EC 1.17.1.4), encoded by SEED_fig_1060_8_peg_1583 or SEED_fig_1060_8_peg_1601 or SEED_fig_1060_8_peg_4711 or SEED_fig_1060_8_peg_4865 or SEED_fig_1060_8_peg_928 or SEED_fig_1060_8_peg_929 or (SEED_fig_1060_8_peg_1602 and SEED_fig_1060_8_peg_1603) or (SEED_fig_1060_8_peg_2862 and SEED_fig_1060_8_peg_2863).
- 5-Phospho-alpha-D-ribose 1-diphosphate + Xanthine -> Diphosphate + Xanthosine 5'-phosphate in the cytosol. Xanthine phosphoribosyltransferase (EC 2.4.2.8), encoded by SEED_fig_1060_8_peg_2097.
- H2O + Xanthosine 5'-phosphate -> Phosphate + Xanthosine in the cytosol. 5'-nucleotidase (XMP) (EC 3.1.3.5), encoded by SEED_fig_1060_8_peg_695.
- H2O + Xanthosine -> D-Ribose + Xanthine in the cytosol. Xanthosine hydrolase (EC 3.2.2.1), encoded by SEED_fig_1060_8_peg_4613 or SEED_fig_1060_8_peg_4673.
- Guanine + 5-Phospho-alpha-D-ribose 1-diphosphate -> GMP + Diphosphate in the cytosol. Guanine phosphoribosyltransferase (EC 2.4.2.8), encoded by SEED_fig_1060_8_peg_1920 or SEED_fig_1060_8_peg_2097.
- ATP + GMP <-> ADP + GDP in the cytosol. Guanylate kinase (GMP:ATP) (EC 2.7.4.8), encoded by SEED_fig_1060_8_peg_1942.
- GMP + H2O -> Guanosine + Phosphate in the cytosol. 5'-nucleotidase (GMP) (EC 3.1.3.5), encoded by SEED_fig_1060_8_peg_695.
- 5,6-dihydrouracil + NAD+ <-> H+ + NADH + Uracil in the cytosol. Dihydrouracil dehydrogenase (NAD) (EC 1.3.1.1), encoded by SEED_fig_1060_8_peg_4759.
- 5-Phospho-alpha-D-ribose 1-diphosphate + Uracil -> Diphosphate + UMP in the cytosol. Uracil phosphoribosyltransferase (EC 2.4.2.9), encoded by SEED_fig_1060_8_peg_2597.
- H2O + UMP -> Phosphate + Uridine in the cytosol. 5'-nucleotidase (UMP) (EC 3.1.3.5), encoded by SEED_fig_1060_8_peg_2291 or SEED_fig_1060_8_peg_695.
- ATP + UMP <-> ADP + UDP in the cytosol. UMP kinase (EC 2.7.4.4), encoded by SEED_fig_1060_8_peg_403 or SEED_fig_1060_8_peg_4418.
- ATP + H+ + H2O -> ITP + Ammonium in the cytosol. ATP amine hydrolysis (spontaneous) (EC 3.5.4.18), spontaneous (no gene).
- AMP + ITP <-> ADP + IDP in the cytosol. Adentylate kinase (ITP), encoded by SEED_fig_1060_8_peg_3479 or SEED_fig_1060_8_peg_4328.
- H2O + ITP -> H+ + IDP + Phosphate in the cytosol. Nucleoside-triphosphatase (ITP) (EC 3.6.1.5), encoded by SEED_fig_1060_8_peg_4287.
- H2O + ITP -> H+ + IMP + Diphosphate in the cytosol. Nucleoside triphosphate pyrophosphorylase (itp) (EC 3.6.1.8), encoded by SEED_fig_1060_8_peg_4099.
- Cytosine + H+ + H2O -> Ammonium + Uracil in the cytosol. Cytosine deaminase (EC 3.5.4.1), encoded by SEED_fig_1060_8_peg_2365.
- ATP + CMP <-> ADP + CDP in the cytosol. Cytidylate kinase (CMP) (EC 2.7.4.25), encoded by SEED_fig_1060_8_peg_403.
- ATP + CDP <-> ADP + CTP in the cytosol. Nucleoside-diphosphate kinase (ATP:CDP) (EC 2.7.4.6), encoded by SEED_fig_1060_8_peg_4328 or SEED_fig_1060_8_peg_4593.
- CTP + H2O -> CDP + H+ + Phosphate in the cytosol. Nucleoside-triphosphatase (CTP) (EC 3.6.1.5), encoded by SEED_fig_1060_8_peg_4287.
- CDP + Reduced thioredoxin -> DCDP + H2O + Oxidized thioredoxin in the cytosol. Ribonucleoside-diphosphate reductase (CDP) (EC 1.17.4.1), encoded by SEED_fig_1060_8_peg_256 or SEED_fig_1060_8_peg_2851 or SEED_fig_1060_8_peg_4126 or SEED_fig_1060_8_peg_4449.
- ATP + DCMP <-> ADP + DCDP in the cytosol. Cytidylate kinase (dCMP) (EC 2.7.4.25), encoded by SEED_fig_1060_8_peg_403.
- ATP + DCDP <-> ADP + DCTP in the cytosol. Nucleoside-diphosphate kinase (ATP:dCDP) (EC 2.7.4.6), encoded by SEED_fig_1060_8_peg_4328 or SEED_fig_1060_8_peg_4593.
- DCTP + H2O -> DCMP + H+ + Diphosphate in the cytosol. Nucleoside triphosphate pyrophosphorylase (dctp) (EC 3.6.1.65), encoded by SEED_fig_1060_8_peg_112 or SEED_fig_1060_8_peg_4045.
- DCMP + H2O -> Deoxycytidine + Phosphate in the cytosol. 5'-nucleotidase (dCMP) (EC 3.1.3.89), encoded by SEED_fig_1060_8_peg_695.
- Deoxycytidine + H+ + H2O -> Deoxyuridine + Ammonium in the cytosol. Deoxycytidine deaminase (EC 3.5.4.5), encoded by SEED_fig_1060_8_peg_2601.
- ATP + Deoxyuridine -> ADP + DUMP + H+ in the cytosol. Deoxyuridine kinase (ATP:Deoxyuridine) (EC 2.7.1.21), encoded by SEED_fig_1060_8_peg_2785.
- DUMP + H2O -> Deoxyuridine + Phosphate in the cytosol. 5'-nucleotidase (dUMP) (EC 3.1.3.89), encoded by SEED_fig_1060_8_peg_695.
- ATP + DUMP <-> ADP + DUDP in the cytosol. Uridylate kinase (dUMP) (EC 2.7.4.9), encoded by SEED_fig_1060_8_peg_4418.
- ATP + DUDP <-> ADP + DUTP in the cytosol. Nucleoside-diphosphate kinase (ATP:dUDP) (EC 2.7.4.6), encoded by SEED_fig_1060_8_peg_4328 or SEED_fig_1060_8_peg_4593.
- DUTP + H2O -> DUMP + H+ + Diphosphate in the cytosol. DUTP diphosphatase (EC 3.6.1.23), encoded by SEED_fig_1060_8_peg_228.
- CTP + H2O -> CMP + H+ + Diphosphate in the cytosol. Nucleoside triphosphate pyrophosphorylase (ctp) (EC 3.6.1.8), encoded by SEED_fig_1060_8_peg_112 or SEED_fig_1060_8_peg_4045.
- CTP + Flavodoxin (reduced) - obsolete -> DCTP + H2O + Flavodoxin (oxidized) - obsolete in the cytosol. Ribonucleoside-triphosphate reductase (CTP) (flavodoxin), encoded by SEED_fig_1060_8_peg_4699 or SEED_fig_1060_8_peg_915.
- CTP + 2 Flavodoxin reduced + 2 H+ -> DCTP + 2 Flavodoxin semi oxidized + H2O in the cytosol. Ribonucleoside-triphosphate reductase (CTP) (flavodoxin), encoded by SEED_fig_1060_8_peg_4699 or SEED_fig_1060_8_peg_915.
- ATP + DAMP <-> ADP + DADP in the cytosol. Deoxyadenylate kinase (EC 2.7.4.3), encoded by SEED_fig_1060_8_peg_3479 or SEED_fig_1060_8_peg_4080 or SEED_fig_1060_8_peg_4328.
- ATP + DADP <-> ADP + DATP in the cytosol. Nucleoside-diphosphate kinase (ATP:dADP) (EC 2.7.4.6), encoded by SEED_fig_1060_8_peg_4328 or SEED_fig_1060_8_peg_4593.
- 2 GTP -> 2 Diphosphate + Cyclic diguanosine monophosphate in the cytosol. Diguanylate cyclase, encoded by SEED_fig_1060_8_peg_1327 or SEED_fig_1060_8_peg_1347 or SEED_fig_1060_8_peg_1451 or SEED_fig_1060_8_peg_4084 or SEED_fig_1060_8_peg_4301 or SEED_fig_1060_8_peg_4462 or SEED_fig_1060_8_peg_472.
- GTP + H+ + H2O -> Ammonium + XTP in the cytosol. GTP amine hydrolysis (spontaneous), spontaneous (no gene).
- H2O + XTP -> H+ + Diphosphate + Xanthosine 5'-phosphate in the cytosol. Nucleoside triphosphate pyrophosphorylase (xtp) (EC 3.6.1.66), encoded by SEED_fig_1060_8_peg_4099.
- H2O + 5-Phosphoguanylyl(3->5)guanosine -> 2 GMP + H+ in the cytosol. Linear diguanylate phosphodiesterase, no gene assigned.
- ATP + GDP <-> ADP + GTP in the cytosol. Nucleoside-diphosphate kinase (ATP:GDP) (EC 2.7.4.6), encoded by SEED_fig_1060_8_peg_4328 or SEED_fig_1060_8_peg_4593.
- ATP + UDP <-> ADP + UTP in the cytosol. Nucleoside-diphosphate kinase (ATP:UDP) (EC 2.7.4.6), encoded by SEED_fig_1060_8_peg_4328 or SEED_fig_1060_8_peg_4593.
- UTP + Flavodoxin (reduced) - obsolete -> DUTP + H2O + Flavodoxin (oxidized) - obsolete in the cytosol. Ribonucleoside-triphosphate reductase (UTP) (flavodoxin), encoded by SEED_fig_1060_8_peg_4699 or SEED_fig_1060_8_peg_915.
- 2 Flavodoxin reduced + 2 H+ + UTP -> DUTP + 2 Flavodoxin semi oxidized + H2O in the cytosol. Ribonucleoside-triphosphate reductase (UTP) (flavodoxin), encoded by SEED_fig_1060_8_peg_4699 or SEED_fig_1060_8_peg_915.
- ATP + H+ + Nicotinate D-ribonucleotide <-> Deamino-NAD+ + Diphosphate in the cytosol. Nicotinate-nucleotide adenylyltransferase (EC 2.7.7.18), encoded by SEED_fig_1060_8_peg_268.
- CMP + H2O -> Cytidine + Phosphate in the cytosol. 5'-nucleotidase (CMP) (EC 3.1.3.91), encoded by SEED_fig_1060_8_peg_2291 or SEED_fig_1060_8_peg_695.
- Cytidine + H+ + H2O -> Ammonium + Uridine in the cytosol. Cytidine deaminase (EC 3.5.4.5), encoded by SEED_fig_1060_8_peg_2601.
- DAMP + H2O -> Deoxyadenosine + Phosphate in the cytosol. 5'-nucleotidase (dAMP) (EC 3.1.3.89), encoded by SEED_fig_1060_8_peg_695.
- Deoxyadenosine + H+ + H2O -> Deoxyinosine + Ammonium in the cytosol. Deoxyadenosine deaminase (EC 3.5.4.4), encoded by SEED_fig_1060_8_peg_2598.
- AMP + H2O -> Adenosine + Phosphate in the cytosol. 5'-nucleotidase (AMP) (EC 3.1.3.5), encoded by SEED_fig_1060_8_peg_695.
- Adenosine + H+ + H2O -> Inosine + Ammonium in the cytosol. Adenosine deaminase (EC 3.5.4.4), encoded by SEED_fig_1060_8_peg_2598.
- H2O + Inosine -> Hypoxanthine + D-Ribose in the cytosol. Inosine hydrolase (EC 3.2.2.8), encoded by SEED_fig_1060_8_peg_4613 or SEED_fig_1060_8_peg_4673.
- Adenosine + ATP -> ADP + AMP + H+ in the cytosol. Adenosine kinase (EC 2.7.1.74), encoded by SEED_fig_1060_8_peg_3479 or SEED_fig_1060_8_peg_4328.
- GTP + H2O -> GDP + H+ + Phosphate in the cytosol. Nucleoside-triphosphatase (GTP) (EC 3.6.5.6), encoded by SEED_fig_1060_8_peg_4287.
- GTP + H2O -> GMP + H+ + Diphosphate in the cytosol. Nucleoside triphosphate pyrophosphorylase (gtp) (EC 3.6.1.8), encoded by SEED_fig_1060_8_peg_4045.
- ADP + Reduced thioredoxin -> DADP + H2O + Oxidized thioredoxin in the cytosol. Ribonucleoside-diphosphate reductase (ADP) (EC 1.17.4.1), encoded by SEED_fig_1060_8_peg_256 or SEED_fig_1060_8_peg_2851 or SEED_fig_1060_8_peg_4126 or SEED_fig_1060_8_peg_4449.
- GDP + Reduced thioredoxin -> DGDP + H2O + Oxidized thioredoxin in the cytosol. Ribonucleoside-diphosphate reductase (GDP) (EC 1.17.4.1), encoded by SEED_fig_1060_8_peg_256 or SEED_fig_1060_8_peg_2851 or SEED_fig_1060_8_peg_4126 or SEED_fig_1060_8_peg_4449.
- ATP + DGMP <-> ADP + DGDP in the cytosol. Deoxyguanylate kinase (dGMP:ATP) (EC 2.7.4.8), encoded by SEED_fig_1060_8_peg_1942.
- ATP + DGDP <-> ADP + DGTP in the cytosol. Nucleoside-diphosphate kinase (ATP:dGDP) (EC 2.7.4.6), encoded by SEED_fig_1060_8_peg_4328 or SEED_fig_1060_8_peg_4593.
- DGTP + H2O -> DGMP + H+ + Diphosphate in the cytosol. Nucleoside triphosphate pyrophosphorylase (dgtp) (EC 3.6.1.19), encoded by SEED_fig_1060_8_peg_4045.
- DGMP + H2O -> Deoxyguanosine + Phosphate in the cytosol. 5'-nucleotidase (dGMP) (EC 3.1.3.89), encoded by SEED_fig_1060_8_peg_695.
- DGTP + H2O -> Deoxyguanosine + Inorganic triphosphate in the cytosol. Nucleoside triphosphate tripolyhydrolase (EC 3.1.5.1), encoded by SEED_fig_1060_8_peg_3634 or SEED_fig_1060_8_peg_4650.
- Reduced thioredoxin + UDP -> DUDP + H2O + Oxidized thioredoxin in the cytosol. Ribonucleoside-diphosphate reductase (UDP) (EC 1.17.4.1), encoded by SEED_fig_1060_8_peg_256 or SEED_fig_1060_8_peg_2851 or SEED_fig_1060_8_peg_4126 or SEED_fig_1060_8_peg_4449.
- ATP + Flavodoxin (reduced) - obsolete -> DATP + H2O + Flavodoxin (oxidized) - obsolete in the cytosol. Ribonucleoside-triphosphate reductase (ATP) (flavodoxin), encoded by SEED_fig_1060_8_peg_4699 or SEED_fig_1060_8_peg_915.
- ATP + 2 Flavodoxin reduced + 2 H+ -> DATP + 2 Flavodoxin semi oxidized + H2O in the cytosol. Ribonucleoside-triphosphate reductase (ATP) (flavodoxin), encoded by SEED_fig_1060_8_peg_4699 or SEED_fig_1060_8_peg_915.
- GTP + Flavodoxin (reduced) - obsolete -> DGTP + H2O + Flavodoxin (oxidized) - obsolete in the cytosol. Ribonucleoside-triphosphate reductase (GTP) (flavodoxin), encoded by SEED_fig_1060_8_peg_4699 or SEED_fig_1060_8_peg_915.
- 2 Flavodoxin reduced + GTP + 2 H+ -> DGTP + 2 Flavodoxin semi oxidized + H2O in the cytosol. Ribonucleoside-triphosphate reductase (GTP) (flavodoxin), encoded by SEED_fig_1060_8_peg_4699 or SEED_fig_1060_8_peg_915.
- ATP + DTMP <-> ADP + DTDP in the cytosol. DTMP kinase (EC 2.7.4.9), encoded by SEED_fig_1060_8_peg_1475.
- ATP + DTDP <-> ADP + DTTP in the cytosol. Nucleoside-diphosphate kinase (ATP:dTDP) (EC 2.7.4.6), encoded by SEED_fig_1060_8_peg_4328 or SEED_fig_1060_8_peg_4593.
- DTMP + H2O -> Phosphate + Thymidine in the cytosol. 5'-nucleotidase (dTMP) (EC 3.1.3.89), encoded by SEED_fig_1060_8_peg_695.
- ATP + Thymidine -> ADP + DTMP + H+ in the cytosol. Thymidine kinase (ATP:thymidine) (EC 2.7.1.21), encoded by SEED_fig_1060_8_peg_2785.

Genes: SEED_fig_1060_8_peg_1694, SEED_fig_1060_8_peg_2598, SEED_fig_1060_8_peg_4008, SEED_fig_1060_8_peg_3479, SEED_fig_1060_8_peg_4328, SEED_fig_1060_8_peg_2800, SEED_fig_1060_8_peg_3615, SEED_fig_1060_8_peg_366, SEED_fig_1060_8_peg_3949, SEED_fig_1060_8_peg_685, SEED_fig_1060_8_peg_1127, SEED_fig_1060_8_peg_4009, SEED_fig_1060_8_peg_2365, SEED_fig_1060_8_peg_2601, SEED_fig_1060_8_peg_403, SEED_fig_1060_8_peg_4080, SEED_fig_1060_8_peg_1942, SEED_fig_1060_8_peg_1327, SEED_fig_1060_8_peg_1347, SEED_fig_1060_8_peg_1451, SEED_fig_1060_8_peg_4084, SEED_fig_1060_8_peg_4301, SEED_fig_1060_8_peg_4462, SEED_fig_1060_8_peg_472, SEED_fig_1060_8_peg_1475, SEED_fig_1060_8_peg_4759, SEED_fig_1060_8_peg_2785, SEED_fig_1060_8_peg_2600, SEED_fig_1060_8_peg_228, SEED_fig_1060_8_peg_4811, SEED_fig_1060_8_peg_1920, SEED_fig_1060_8_peg_2097, SEED_fig_1060_8_peg_1601, SEED_fig_1060_8_peg_4711, SEED_fig_1060_8_peg_4865, SEED_fig_1060_8_peg_928, SEED_fig_1060_8_peg_929, SEED_fig_1060_8_peg_1602, SEED_fig_1060_8_peg_1603, SEED_fig_1060_8_peg_2862, SEED_fig_1060_8_peg_2863, SEED_fig_1060_8_peg_4613, SEED_fig_1060_8_peg_4673, SEED_fig_1060_8_peg_4593, SEED_fig_1060_8_peg_268, SEED_fig_1060_8_peg_695, SEED_fig_1060_8_peg_2291, SEED_fig_1060_8_peg_4287, SEED_fig_1060_8_peg_4045, SEED_fig_1060_8_peg_4099, SEED_fig_1060_8_peg_112, SEED_fig_1060_8_peg_3634, SEED_fig_1060_8_peg_4650, SEED_fig_1060_8_peg_189, SEED_fig_1060_8_peg_256, SEED_fig_1060_8_peg_2851, SEED_fig_1060_8_peg_4126, SEED_fig_1060_8_peg_4449, SEED_fig_1060_8_peg_4699, SEED_fig_1060_8_peg_915, SEED_fig_1060_8_peg_4418, SEED_fig_1060_8_peg_2597, SEED_fig_1060_8_peg_1583